AGORA 1.03 Aeromonas veronii B565: Glycolysis/gluconeogenesis
Organism: Aeromonas veronii B565
35 reactions and 41 genes.

- H2O + Salicin 6-phosphate => 2-(Hydroxymethyl)phenol + D-Glucose 6-phosphate in the cytosol. 6-phospho-beta-glucosidase (EC 3.2.1.86), encoded by g.3886.peg.300.
- D-Glucose 6-phosphate <=> beta-D-glucose 6-phosphate in the cytosol. alpha-D-Glucose 6-phosphate ketol-isomerase (EC 5.1.3.15, 5.3.1.9), encoded by g.3886.peg.3858.
- beta-D-glucose 6-phosphate <=> D-Fructose 6-phosphate in the cytosol. beta-D-Glucose 6-phosphate ketol-isomerase (EC 5.3.1.9), encoded by g.3886.peg.3858.
- ATP + D-Fructose 6-phosphate => ADP + D-Fructose 1,6-bisphosphate + H+ in the cytosol. Phosphofructokinase (EC 2.7.1.11), encoded by 998088.4.peg.1852.
- D-Fructose 1,6-bisphosphate <=> Dihydroxyacetone phosphate + Glyceraldehyde 3-phosphate in the cytosol. Fructose-Bisphosphate Aldolase (EC 4.1.2.13), encoded by 998088.4.peg.775.
- Dihydroxyacetone phosphate <=> Glyceraldehyde 3-phosphate in the cytosol. Triose-Phosphate Isomerase (EC 5.3.1.1), encoded by 998088.4.peg.1853 or 998088.4.peg.3223.
- Glyceraldehyde 3-phosphate + NAD+ + phosphate <=> 3-Phospho-D-glyceroyl phosphate + H+ + NADH in the cytosol. Glyceraldehyde-3-Phosphate Dehydrogenase (EC 1.2.1.12, 1.2.1.59), encoded by 998088.4.peg.637.
- 3-Phospho-D-glyceroyl phosphate + H2O => 3-Phospho-D-glycerate + H+ + phosphate in the cytosol. Acylphosphatase (EC 3.6.1.7), encoded by g.3886.peg.1397.
- 3-Phospho-D-glycerate + ATP <=> 3-Phospho-D-glyceroyl phosphate + ADP in the cytosol. Phosphoglycerate Kinase (EC 2.7.2.3), encoded by 998088.4.peg.774.
- Glyceraldehyde 3-phosphate + NADP+ + phosphate <=> 3-Phospho-D-glyceroyl phosphate + H+ + NADPH in the cytosol. D-Glyceraldehyde-3-phosphate:NADP+ oxidoreductase(phosphorylating), encoded by 998088.4.peg.902.
- D-Glycerate 2-phosphate <=> 3-Phospho-D-glycerate in the cytosol. Phosphoglycerate Mutase (EC 5.4.2.1, 5.4.2.11, 5.4.2.12), encoded by 998088.4.peg.168 or 998088.4.peg.2042.
- D-Fructose 1,6-bisphosphate + H2O => D-Fructose 6-phosphate + phosphate in the cytosol. Fructose-Bisphosphatase (EC 3.1.3.11), encoded by 998088.4.peg.2239 or 998088.4.peg.275.
- D-Glucose 6-phosphate <=> D-Fructose 6-phosphate in the cytosol. Glucose-6-Phosphate Isomerase (EC 5.3.1.9), encoded by 998088.4.peg.3966.
- D-Glucose 1-phosphate <=> D-Glucose 6-phosphate in the cytosol. Phosphoglucomutase (EC 5.4.2.2, 5.4.2.5, 5.4.2.8), encoded by g.3886.peg.1050.
- H2O + Salicin 6-phosphate => 2-(Hydroxymethyl)phenol + beta-D-glucose 6-phosphate in the cytosol. Salicin 6 phosphate glucohydrolase, encoded by g.3886.peg.300 or g.3886.peg.300.
- Arbutin 6-phosphate + H2O => D-Glucose 6-phosphate + Hydroquinone in the cytosol. Arbutin 6-phosphate glucohydrolase (EC 3.2.1.86), encoded by g.3886.peg.300.
- Arbutin 6-phosphate + H2O => beta-D-glucose 6-phosphate + Hydroquinone in the cytosol. Arbutin 6-phosphate glucohydrolase, encoded by g.3886.peg.300 or g.3886.peg.300.
- ethanol + NAD+ <=> acetaldehyde + H+ + NADH in the cytosol. alcohol dehydrogenase (ethanol) (EC 1.1.1.1, 1.1.1.71), encoded by (g.3886.peg.846 or g.3886.peg.1913 or g.3886.peg.759 or g.3886.peg.3228) or (g.3886.peg.846 or g.3886.peg.1913 or g.3886.peg.759 or g.3886.peg.3228).
- acetaldehyde + H2O + NAD+ => acetate + 2 H+ + NADH in the cytosol. Aldehyde Dehydrogenase (Acetaldehyde, NAD) (EC 1.2.1.3, 1.2.1.5), encoded by g.3886.peg.3050 or g.3886.peg.2853.
- acetate + ATP + CoA => Acetyl-CoA + AMP + Diphosphate in the cytosol. Acetyl Coenzyme A Synthetase (EC 6.2.1.1), encoded by 998088.4.peg.2718.
- S-Acetyldihydrolipoamide + CoA <=> Acetyl-CoA + dihydrolipoamide in the cytosol. pyruvate dehydrogenase (dihydrolipoamide) reversible (EC 2.3.1.12, 2.3.1.168), encoded by g.3886.peg.2704.
- dihydrolipoamide + NAD+ => H+ + lipoamide + NADH in the cytosol. pyruvate dehydrogenase (dihydrolipoamide dehydrogenase), encoded by g.3886.peg.3492 or g.3886.peg.3492.
- H+ + lipoamide + pyruvate => S-Acetyldihydrolipoamide + CO2 in the cytosol. pyruvate dehydrogenase (lipoamide) (EC 1.2.4.1), no gene assigned.
- 6-Phospho-beta-D-glucosyl-(1,4)-D-glucose + H2O => D-Glucose 6-phosphate + D-glucose in the cytosol. 6-phospho-beta-glucosidase, encoded by g.3886.peg.300 or g.3886.peg.300.
- beta D-glucose <=> D-glucose in the cytosol. aldose 1-epimerase (glucose), reversible, encoded by g.3886.peg.647.
- D-glucose + triphosphate(5-) => D-Glucose 6-phosphate + H+ + Diphosphate in the cytosol. Polyphosphate glucokinase (EC 2.7.1.63), encoded by 998088.4.peg.3355.
- ATP + D-glucose => ADP + D-Glucose 6-phosphate + H+ in the cytosol. Hexokinase (D-Glucose:ATP) (EC 2.7.1.1, 2.7.1.2), encoded by 998088.4.peg.1108.
- D-Glycerate 2-phosphate <=> H2O + Phosphoenolpyruvate in the cytosol. Enolase (EC 4.2.1.11), encoded by 998088.4.peg.704.
- ADP + H+ + Phosphoenolpyruvate => ATP + pyruvate in the cytosol. Pyruvate Kinase (EC 2.7.1.40), encoded by g.3886.peg.462 or g.3886.peg.2455.
- ATP + H2O + pyruvate => AMP + 2 H+ + Phosphoenolpyruvate + phosphate in the cytosol. phosphoenolpyruvate synthase (EC 2.7.9.2), encoded by g.3886.peg.171.
- ATP + D-Fructose 1-phosphate => ADP + D-Fructose 1,6-bisphosphate + H+ in the cytosol. fructose-1-phosphate kinase (EC 2.7.1.56), encoded by 998088.4.peg.2028.
- ATP + D-Glucose 1-phosphate + H+ => ADP alpha-D-glucoside(2-) + Diphosphate in the cytosol. glucose-1-phosphate adenylyltransferase (EC 2.7.7.27), encoded by unknown gene and (g.3886.peg.2112 or g.3886.peg.1286 or g.3886.peg.869).
- ATP + beta D-glucose => ADP + beta-D-glucose 6-phosphate + H+ in the cytosol. ATPD-glucose 6-phosphotransferase, encoded by g.3886.peg.680.
- GTP + Oxaloacetate => CO2 + GDP + Phosphoenolpyruvate in the cytosol. Phosphoenolpyruvate Carboxykinase (GTP), encoded by g.3886.peg.3595.
- ATP + D-Tagatose 6-phosphate => ADP + H+ + D-Tagatose 1,6-biphosphate in the cytosol. Phosphofructokinase (EC 2.7.1.11, 2.7.1.144, 2.7.1.56), encoded by (unknown gene and g.3886.peg.1684) or g.3886.peg.636 or g.3886.peg.324.